mbry_add_bio_from_modelseed (xinlia/BuildGEM): Phenylalanine, tyrosine and tryptophan biosynthesis
Organism: Methylocystis bryophila
18 reactions.
The model file names no subsystems; reactions are grouped by the subsystem or pathway that their identifiers have in BiGG, VMH, KEGG or MetaCyc, so a group may be only a fragment of its pathway.

1. Phosphoenolpyruvate:D-erythrose-4-phosphate C-(1-carboxyvinyl)transferase (phosphate hydrolysing, 2-carboxy-2-oxoethyl-forming) (rxn01332_c0), EC 2.5.1.54, 4.1.2.15
   H2O + Phosphoenolpyruvate + D-Erythrose4-phosphate => DAHP + Phosphate  (cytosol)

2. 2-Dehydro-3-deoxy-D-arabino-heptonate 7-phosphate phosphate-lyase (cyclyzing) (rxn02212_c0), EC 4.2.3.4
   DAHP => Phosphate + 5-Dehydroquinate  (cytosol)

3. 3-Dehydroquinate hydro-lyase (rxn02213_c0), EC 4.2.1.10
   5-Dehydroquinate <=> H2O + 3-Dehydroshikimate  (cytosol)

4. Shikimate:NADP+ 3-oxidoreductase (rxn01740_c0), EC 1.1.1.25, 1.1.1.282
   NADP + Shikimate <=> 3-Dehydroshikimate + NADPH + H+  (cytosol)

5. N-(5-Phospho-beta-D-ribosyl)anthranilate ketol-isomerase (rxn02508_c0), EC 5.3.1.24
   N-5-phosphoribosyl-anthranilate <=> 1-(2-carboxyphenylamino)-1-deoxyribulose 5-phosphate  (cytosol)

6. 1-(2-Carboxyphenylamino)-1-deoxy-D-ribulose-5-phosphate carboxy-lyase(cyclizing) (rxn02507_c0), EC 4.1.1.48
   1-(2-carboxyphenylamino)-1-deoxyribulose 5-phosphate + H+ <=> H2O + CO2 + Indoleglycerol phosphate  (cytosol)

7. (1S,2R)-1-C-(indol-3-yl)glycerol 3-phosphate D-glyceraldehyde-3-phosphate-lyase (rxn01682_c0), EC 4.1.2.8, 4.2.1.20
   Indoleglycerol phosphate <=> indol + Glyceraldehyde3-phosphate  (cytosol)

8. L-serine hydro-lyase (adding indole; L-tryptophan-forming) (rxn00474_c0), EC 4.2.1.122, 4.2.1.20
   L-Serine + indol => H2O + L-Tryptophan  (cytosol)

9. N-(5-Phospho-D-ribosyl)anthranilate:pyrophosphate phosphoribosyl-transferase (rxn00791_c0), EC 2.4.2.18
   PPi + H+ + N-5-phosphoribosyl-anthranilate <=> Anthranilate + PRPP  (cytosol)

10. prephenate hydro-lyase (decarboxylating; phenylpyruvate-forming) (rxn01000_c0), EC 4.2.1.51, 4.2.1.91
   Prephenate + H+ <=> H2O + CO2 + Phenylpyruvate  (cytosol)

11. L-arogenate hydro-lyase (decarboxylating; L-phenylalanine-forming) (rxn00490_c0), EC 4.2.1.51, 4.2.1.91
   Pretyrosine + H+ => H2O + CO2 + L-Phenylalanine  (cytosol)

12. Prephenate:NAD+ oxidoreductase(decarboxylating) (rxn01268_c0), EC 1.3.1.12
   NAD + Prephenate <=> NADH + CO2 + p-hydroxyphenylpyruvate  (cytosol)

13. L-arogenate:NAD+ oxidoreductase (rxn00525_c0), EC 1.3.1.43, 1.3.1.79
   NAD + Pretyrosine => NADH + CO2 + L-Tyrosine  (cytosol)

14. ATP:shikimate 3-phosphotransferase (rxn01739_c0), EC 2.7.1.71
   Shikimate + ATP => ADP + H+ + 3-phosphoshikimate  (cytosol)

15. Phosphoenolpyruvate:3-phosphoshikimate 5-O-(1-carboxyvinyl)-transferase (rxn02476_c0), EC 2.5.1.19
   3-phosphoshikimate + Phosphoenolpyruvate <=> Phosphate + 5-O--1-Carboxyvinyl-3-phosphoshikimate  (cytosol)

16. 5-O-(1-Carboxyvinyl)-3-phosphoshikimate phosphate-lyase (chorismate-forming) (rxn01255_c0), EC 4.2.3.5
   5-O--1-Carboxyvinyl-3-phosphoshikimate => Chorismate + Phosphate  (cytosol)

17. chorismate pyruvate-lyase (amino-accepting; anthranilate-forming) (rxn00726_c0), EC 4.1.3.27
   NH3 + Chorismate => H2O + Pyruvate + H+ + Anthranilate  (cytosol)

18. Chorismate pyruvate-lyase (amino-accepting) (rxn00727_c0), EC 4.1.3.27
   L-Glutamine + Chorismate => Pyruvate + L-Glutamate + H+ + Anthranilate  (cytosol)